02060 - Phosphotransferase system (PTS) in Parageobacillus thermoglucosidasius
Subsystem of Parageobacillus thermoglucosidasius NCIMB 11955 genome-scale model (HaijiaoShi/BIM), a genome-scale metabolic model of Parageobacillus thermoglucosidasius. It holds 14 reactions and 14 genes.

1. D-Glucose PTS transport
   Phosphoenolpyruvate [cytosol] + C00029 [extracellular space] -> Pyruvate [cytosol] + Glucose 6-phosphate [cytosol]
   Genes: G_RTMO06003

2. Transport of D-fructose via PTS
   Phosphoenolpyruvate [cytosol] + D-Fructose [extracellular space] -> Pyruvate [cytosol] + D-Fructose 6-phosphate [cytosol]
   Genes: G_RTMO06004

3. Transport of Mannitol via PTS
   Phosphoenolpyruvate [cytosol] + Mannitol [extracellular space] -> Pyruvate [cytosol] + D-Mannitol [cytosol]
   Genes: G_RTMO06008

4. Transport of cellobiose vis pts
   Phosphoenolpyruvate [cytosol] + Cellobiose [extracellular space] -> Pyruvate [cytosol] + 6-Phospho-beta-D-glucosyl-(1,4)-D-glucose [cytosol]
   Genes: G_RTMO06009

5. Transport of sucrose via pts
   Phosphoenolpyruvate [cytosol] + Sucrose [extracellular space] -> Sucrose 6-phosphate [cytosol] + Pyruvate [cytosol] + H+ [cytosol]
   Genes: G_RTMO06010

6. Mannose transport via PTS
   Phosphoenolpyruvate [cytosol] + D-Mannose [extracellular space] -> Pyruvate [cytosol] + D-Mannose-6-phosphate [cytosol]
   Genes: G_RTMO06013

7. Transport of D-sorbitol via pts
   Phosphoenolpyruvate [cytosol] + D-Sorbitol [extracellular space] -> Pyruvate [cytosol] + H+ [cytosol] + D-Sorbitol 6-phosphate [cytosol]
   Genes: G_RTMO06014

8. Transport of N-Acetyl-D-glucosamine via pts
   Phosphoenolpyruvate [cytosol] + N-Acetyl-D-glucosamine [extracellular space] -> Pyruvate [cytosol] + N-Acetyl-D-glucosamine [cytosol]
   Genes: G_RTMO06016

9. Transport of arbutin via pts
   Phosphoenolpyruvate [cytosol] + Arbutin [extracellular space] -> Arbutin 6-phosphate [cytosol] + Pyruvate [cytosol] + H+ [cytosol]
   Genes: G_RTMO06017

10. Salicin transport via PTS
   Phosphoenolpyruvate [cytosol] + Salicin [extracellular space] -> Salicin 6-phosphate [cytosol] + Pyruvate [cytosol]
   Genes: G_RTMO06018

11. Transport of Maltose via PTS
   Phosphoenolpyruvate [cytosol] + Maltose [extracellular space] -> Pyruvate [cytosol] + Maltose [cytosol]
   Genes: G_RTMO06020

12. Transport of Trehalose via PTS
   Phosphoenolpyruvate [cytosol] + Trehalose [extracellular space] -> Pyruvate [cytosol] + Trehalose 6-phosphate [cytosol]
   Genes: G_RTMO06021

13. Transport of tag__D via PTS
   Phosphoenolpyruvate [cytosol] + D-tagatose [extracellular space] -> Pyruvate [cytosol] + H+ [cytosol] + D-Tagatose 1-phosphate [cytosol]
   Genes: G_RTMO06038
   Note: NOTES: Assumed reaction from experimental data and bioinformatic indication.

14. Tansport of acmum via PTS
   N-Acetylmuramate [extracellular space] + Phosphoenolpyruvate [cytosol] -> N-Acetylmuramic acid 6-phosphate [cytosol] + Pyruvate [cytosol] + H+ [cytosol]
   Genes: G_RTMO06073

Genes: G_RTMO06003, G_RTMO06004, G_RTMO06008, G_RTMO06009, G_RTMO06010, G_RTMO06013, G_RTMO06014, G_RTMO06016, G_RTMO06017, G_RTMO06018, G_RTMO06020, G_RTMO06021, G_RTMO06038, G_RTMO06073